Arginine biosynthesis - Streptococcus pneumoniae SPN034183 (serotype 3)
KEGG pathway spnu00220
Organism: Streptococcus pneumoniae SPN034183 (serotype 3) (Prokaryotes > Bacteria > Bacilli > Streptococcus)
Projected from a reference pathway through KEGG orthologs, so not all of it need apply to this organism.
Class: Metabolism > Amino acid metabolism

Ornithine-ammonia cycle (module M00978, partly present):
Step 1: Ammonia => L-Glutamine. ATP + L-Glutamate + Ammonia <=> ADP + Orthophosphate + L-Glutamine (R00253, EC 6.3.1.2). Catalysed by glutamine synthetase: glnA (SPN034183_04690).
Step 2: L-Glutamine => Carbamoyl phosphate. 2 ATP + L-Glutamine + HCO3- + H2O <=> 2 ADP + Orthophosphate + L-Glutamate + Carbamoyl phosphate (R00575, EC 6.3.5.5). Catalysed by carbamoyl-phosphate synthase large subunit: carB (SPN034183_11400); carbamoyl-phosphate synthase small subunit: carA (SPN034183_11410).
Step 3: Carbamoyl phosphate => L-Citrulline. Carbamoyl phosphate + L-Ornithine <=> Orthophosphate + L-Citrulline (R01398, EC 2.1.3.3). Catalysed by ornithine carbamoyltransferase: arcB (SPN034183_18990).
Step 4: L-Citrulline => N-(L-Arginino)succinate. Reaction R01954. No gene is listed for this step.
Step 5: N-(L-Arginino)succinate => L-Arginine. Reaction R01086. No gene is listed for this step.
Step 6: L-Arginine => CO2 + Ammonia. Reaction R13308. No gene is listed for this step.

Further reactions:
N-Acetyl-L-glutamate 5-semialdehyde => N-Acetylornithine. N-Acetylornithine + 2-Oxoglutarate <=> N-Acetyl-L-glutamate 5-semialdehyde + L-Glutamate (R02283, EC 2.6.1.11). Catalysed by acetylornithine/N-succinyldiaminopimelate aminotransferase: SPN034183_09590.
Ammonia <=> Carbamoyl phosphate. ATP + Ammonia + HCO3- <=> ADP + Carbamoyl phosphate + H2O (R00150, EC 2.7.2.2). Catalysed by carbamate kinase: arcC (SPN034183_19000).
L-Glutamate <=> Ammonia. L-Glutamate + NADP+ + H2O <=> 2-Oxoglutarate + Ammonia + NADPH + H+ (R00248, EC 1.4.1.4). Catalysed by glutamate dehydrogenase (NADP+): gdh (SPN034183_11660).
L-Arginine <=> L-Citrulline. L-Arginine + H2O <=> L-Citrulline + Ammonia (R00552, EC 3.5.3.6). Catalysed by arginine deiminase: arcA (SPN034183_18980).
L-Glutamine => Ammonia. L-Glutamine + H2O <=> L-Glutamate + Ammonia (R00256, EC 6.3.5.5). Catalysed by carbamoyl-phosphate synthase large subunit: carB; carbamoyl-phosphate synthase small subunit: carA.
2-Oxoglutarate => L-Glutamate. L-Alanine + 2-Oxoglutarate <=> Pyruvate + L-Glutamate (R00258, EC 2.6.1.2). Catalysed by alanine-synthesizing transaminase: SPN034183_17570.
